One subsystem of Lactobacillus rhamnosus 51B (Tjmoutinho/Lactobacillus), a genome-scale metabolic model of Lacticaseibacillus rhamnosus: 3 reactions and 1 gene.
The model file names no subsystems; reactions are grouped by the subsystem or pathway that their identifiers have in BiGG, VMH, KEGG or MetaCyc, so a group may be only a fragment of its pathway.

- H2O + NAD + Geranial <=> NADH + 2 H+ + Geranic acid in the cytosol. rxn07875 (EC 1.2.1.-, 1.2.1.86), encoded by 1408180_._3_._peg_._1787.
- H2O + NAD + (R)-(+)-Citronellal <=> NADH + 2 H+ + Citronellate in the cytosol. rxn07876 (EC 1.2.1.-), encoded by 1408180_._3_._peg_._1787.
- H2O + NAD + (S)-(-)-Citronellal <=> NADH + 2 H+ + Citronellate in the cytosol. rxn07885 (EC 1.2.1.-), encoded by 1408180_._3_._peg_._1787.

Subsystem: Geraniol degradation